A KEGG organism pathway
Organism: Sedimentibacter sp. MB35-C1 (Prokaryotes > Bacteria > other Bacillota > Sedimentibacter)
Projected from a reference pathway through KEGG orthologs, so not all of it need apply to this organism.
Only part of this genome's gene assignments is listed here.

Reactions
  (S)-Methylmalonyl-CoA => (R)-Methylmalonyl-CoA. (R)-Methylmalonyl-CoA <=> (S)-Methylmalonyl-CoA (R02765, EC 5.1.99.1). Catalysed by methylmalonyl-CoA/ethylmalonyl-CoA epimerase: mce (RBQ61_14400).
  Fumarate <=> (S)-Malate. (S)-Malate <=> Fumarate + H2O (R01082, EC 4.2.1.2). Catalysed by fumarate hydratase subunit alpha: RBQ61_07430.
  Acetyl-CoA => Pyruvate. 2 Reduced ferredoxin + Acetyl-CoA + CO2 + 2 H+ <=> 2 Oxidized ferredoxin + Pyruvate + CoA (R01196, EC 1.2.7.1, 1.2.7.11). Catalysed by 2-oxoglutarate/2-oxoacid ferredoxin oxidoreductase subunit alpha: RBQ61_12240; 2-oxoglutarate/2-oxoacid ferredoxin oxidoreductase subunit beta: RBQ61_02050; pyruvate-ferredoxin/flavodoxin oxidoreductase: nifJ (RBQ61_04685), nifJ (RBQ61_07540).
  Acetyl-CoA => Pyruvate. Pyruvate + CoA + Oxidized flavodoxin <=> Acetyl-CoA + CO2 + Reduced flavodoxin (R10866, EC 1.2.8.1). Catalysed by pyruvate-ferredoxin/flavodoxin oxidoreductase: nifJ.
  Pyruvate => Phosphoenolpyruvate. ATP + Pyruvate + Orthophosphate <=> AMP + Phosphoenolpyruvate + Diphosphate (R00206, EC 2.7.9.1). Catalysed by pyruvate, orthophosphate dikinase: ppdK (RBQ61_13325).
  Succinyl-CoA => 2-Oxoglutarate. 2 Reduced ferredoxin + Succinyl-CoA + CO2 + 2 H+ <=> 2 Oxidized ferredoxin + 2-Oxoglutarate + CoA (R01197, EC 1.2.7.11, 1.2.7.3). Catalysed by 2-oxoglutarate/2-oxoacid ferredoxin oxidoreductase subunit alpha: RBQ61_12240; 2-oxoglutarate/2-oxoacid ferredoxin oxidoreductase subunit beta: RBQ61_02050.
  5,10-Methylenetetrahydrofolate => 5-Methyltetrahydrofolate. 5-Methyltetrahydrofolate + NAD+ <=> 5,10-Methylenetetrahydrofolate + NADH + H+ (R07168, EC 1.5.1.54). Catalysed by methylenetetrahydrofolate reductase (NADH): metF (RBQ61_14230).
  Acetyl phosphate <=> Acetate. ATP + Acetate <=> ADP + Acetyl phosphate (R00315, EC 2.7.2.1). Catalysed by acetate kinase: RBQ61_11785.

The pathway described above: Carbon fixation pathways in prokaryotes - Sedimentibacter sp. MB35-C1
KEGG pathway sedm00720
Class: Metabolism > Energy metabolism

Modules complete in this genome
  Phosphate acetyltransferase-acetate kinase pathway, acetyl-CoA => acetate (M00579)
